One subsystem of EMBL GEMs Butyricimonas synergistica DSM 23225, a genome-scale metabolic model of Butyricimonas synergistica DSM 23225: 19 reactions and 13 genes.
The model file names no subsystems; reactions are grouped by the subsystem or pathway that their identifiers have in BiGG, VMH, KEGG or MetaCyc, so a group may be only a fragment of its pathway.

reaction | equation | compartment | EC | gene rule | PMID
Acetylglutamate kinase | N-Acetyl-L-glutamate + ATP -> N-Acetyl-L-glutamyl 5-phosphate + ADP | cytosol | 2.7.2.8 | WP_018338952.1 | -
N-acetyl-g-glutamyl-phosphate reductase | N-Acetyl-L-glutamate 5-semialdehyde + NADP+ + Phosphate <-> N-Acetyl-L-glutamyl 5-phosphate + H+ + NADPH | cytosol | 1.2.1.38 | WP_018338950.1 | -
Aminopeptidase (pro-gly) | H2O + L-Prolinylglycine -> Glycine + L-Proline | cytosol | - | WP_018337031.1 | -
Arginine decarboxylase | L-Arginine + H+ -> Agmatine + CO2 | periplasm | 4.1.1.19 | WP_018338021.1 | -
Carbamoyl-phosphate synthase (glutamine-hydrolysing) | 2 ATP + L-Glutamine + H2O + Bicarbonate -> 2 ADP + Carbamoyl phosphate + L-Glutamate + 2 H+ + Phosphate | cytosol | 6.3.5.5 | WP_040371557.1 or (WP_018337869.1 and WP_040371557.1) | -
Ornithine carbamoyltransferase | Carbamoyl phosphate + Ornithine <-> L-Citrulline + H+ + Phosphate | cytosol | 2.1.3.3 | WP_018338288.1 | -
Argininosuccinate synthase | L-Aspartate + ATP + L-Citrulline -> AMP + N(omega)-(L-Arginino)succinate + H+ + Diphosphate | cytosol | 6.3.4.5 | WP_018338949.1 or WP_018338953.1 | -
Argininosuccinate lyase | N(omega)-(L-Arginino)succinate <-> L-Arginine + Fumarate | cytosol | 4.3.2.1 | WP_018338953.1 | -
Arginine decarboxylase | L-Arginine + H+ -> Agmatine + CO2 | cytosol | 4.1.1.19 | WP_018338021.1 | -
Agmatinase | Agmatine + H2O -> Putrescine + Urea | cytosol | 3.5.3.11 | WP_018338025.1 | -
Acetylornithine transaminase | N2-Acetyl-L-ornithine + 2-Oxoglutarate <-> N-Acetyl-L-glutamate 5-semialdehyde + L-Glutamate | cytosol | 2.6.1.11 | WP_018338951.1 | -
2-keto-4-methylthiobutyrate transamination | L-Glutamate + 2-keto-4-methylthiobutyrate -> 2-Oxoglutarate + L-Methionine | cytosol | 2.6.1.5, 2.6.1.57 | - | -
Ornithine transaminase | 2-Oxoglutarate + Ornithine -> L-Glutamate + L-Glutamate 5-semialdehyde | cytosol | 2.6.1.13 | WP_018338951.1 | -
L-glutamate 5-semialdehyde dehydratase (spontaneous) | L-Glutamate 5-semialdehyde -> 1-Pyrroline-5-carboxylate + H+ + H2O | cytosol | - | none (spontaneous) | -
1-pyrroline-5-carboxylate dehydrogenase | 1-Pyrroline-5-carboxylate + 2 H2O + NAD+ -> L-Glutamate + H+ + NADH | cytosol | 1.5.1.12 | WP_018338543.1 | -
5-methylthioribose kinase | 5-Methylthio-D-ribose + ATP -> ADP + H+ + 5-Methylthio-5-deoxy-D-ribose 1-phosphate | cytosol | 2.7.1.100 | - | -
5-methylthioribose-1-phosphate isomerase | 5-Methylthio-5-deoxy-D-ribose 1-phosphate <-> 5-Methylthio-5-deoxy-D-ribulose 1-phosphate | cytosol | 5.3.1.23 | WP_026207474.1 | -
5-Methylthio-5-deoxy-D-ribulose 1-phosphate dehydratase | 5-Methylthio-5-deoxy-D-ribulose 1-phosphate -> H2O + 2,3-diketo-5-methylthio-1-phosphopentane | cytosol | 4.2.1.109 | - | -
2,3-diketo-5-methylthio-1-phosphopentane degradation reaction | 3 H2O + 2 NAD+ + 2,3-diketo-5-methylthio-1-phosphopentane -> Formate + 4 H+ + 2 NADH + Phosphate + 2-keto-4-methylthiobutyrate | cytosol | - | - | -

Genes: WP_018338952.1, WP_018338951.1, WP_018338025.1, WP_018338950.1, WP_018337031.1, WP_018338021.1, WP_018338953.1, WP_018338949.1, WP_040371557.1, WP_018337869.1, WP_026207474.1, WP_018338288.1, WP_018338543.1

Subsystem: Arginine and proline metabolism